A KEGG organism pathway
Organism: Clostridium beijerinckii NCIMB 14988 (Prokaryotes > Bacteria > Clostridia > Clostridium)
Genes are placed on KEGG's reference pathway by orthology. The organism may not use every step.

Reaction sequence 1
1. L-Glutamate => N-Acetyl-L-glutamate. Acetyl-CoA + L-Glutamate <=> CoA + N-Acetyl-L-glutamate (R00259, EC 2.3.1.1). Catalysed by glutamate N-acetyltransferase / amino-acid N-acetyltransferase: LF65_05046; N-acetylglutamate synthase: LF65_02537.
2. N-Acetyl-L-glutamate => N-Acetyl-L-glutamate 5-phosphate. ATP + N-Acetyl-L-glutamate <=> ADP + N-Acetyl-L-glutamate 5-phosphate (R02649, EC 2.7.2.8). Catalysed by acetylglutamate kinase: LF65_05047.
3. N-Acetyl-L-glutamate 5-phosphate => N-Acetyl-L-glutamate 5-semialdehyde. N-Acetyl-L-glutamate 5-semialdehyde + Orthophosphate + NADP+ <=> N-Acetyl-L-glutamate 5-phosphate + NADPH + H+ (R03443, EC 1.2.1.38). Catalysed by N-acetyl-gamma-glutamyl-phosphate reductase: argC (LF65_05045).
4. N-Acetyl-L-glutamate 5-semialdehyde => N-Acetylornithine. N-Acetylornithine + 2-Oxoglutarate <=> N-Acetyl-L-glutamate 5-semialdehyde + L-Glutamate (R02283, EC 2.6.1.11). Catalysed by acetylornithine/N-succinyldiaminopimelate aminotransferase: LF65_05048.
5. N-Acetylornithine <=> L-Ornithine. N-Acetylornithine + L-Glutamate <=> L-Ornithine + N-Acetyl-L-glutamate (R02282, EC 2.3.1.35). Catalysed by glutamate N-acetyltransferase / amino-acid N-acetyltransferase: LF65_05046.

Reaction sequence 2
1. Carbamoyl phosphate + L-Ornithine => L-Citrulline. Carbamoyl phosphate + L-Ornithine <=> Orthophosphate + L-Citrulline (R01398, EC 2.1.3.3). Catalysed by ornithine carbamoyltransferase: LF65_03085, LF65_05049.
2. L-Citrulline + L-Aspartate => N-(L-Arginino)succinate. ATP + L-Citrulline + L-Aspartate <=> AMP + Diphosphate + N-(L-Arginino)succinate (R01954, EC 6.3.4.5). Catalysed by argininosuccinate synthase: LF65_05043.
3. N-(L-Arginino)succinate => L-Arginine + Fumarate. N-(L-Arginino)succinate <=> Fumarate + L-Arginine (R01086, EC 4.3.2.1). Catalysed by argininosuccinate lyase: LF65_05044.

Reaction sequence 3 (genes listed for only part of it)
1. Ammonia => L-Glutamine. ATP + L-Glutamate + Ammonia <=> ADP + Orthophosphate + L-Glutamine (R00253, EC 6.3.1.2). Catalysed by glutamine synthetase: LF65_00510, LF65_04715.
2. L-Glutamine => Carbamoyl phosphate. 2 ATP + L-Glutamine + HCO3- + H2O <=> 2 ADP + Orthophosphate + L-Glutamate + Carbamoyl phosphate (R00575, EC 6.3.5.5). Catalysed by carbamoyl-phosphate synthase large subunit: LF65_00029; carbamoyl-phosphate synthase small subunit: LF65_00028.
3. Carbamoyl phosphate => L-Citrulline. Reaction R01398 (LF65_03085, LF65_05049), as in step 1 of reaction sequence 2.
4. L-Citrulline => N-(L-Arginino)succinate. Reaction R01954 (LF65_05043), as in step 2 of reaction sequence 2.
5. N-(L-Arginino)succinate => L-Arginine. Reaction R01086 (LF65_05044), as in step 3 of reaction sequence 2.
6. L-Arginine => CO2 + Ammonia. Reaction R13308. No gene is listed for this step.

Further reactions
  Ammonia <=> Carbamoyl phosphate. ATP + Ammonia + HCO3- <=> ADP + Carbamoyl phosphate + H2O (R00150, EC 2.7.2.2). Catalysed by carbamate kinase: LF65_02139.
  L-Glutamine => Ammonia. L-Glutamine + H2O <=> L-Glutamate + Ammonia (R00256, EC 6.3.5.5). Catalysed by carbamoyl-phosphate synthase large subunit: LF65_00029; carbamoyl-phosphate synthase small subunit: LF65_00028.
  2-Oxoglutarate => L-Glutamate. L-Aspartate + 2-Oxoglutarate <=> Oxaloacetate + L-Glutamate (R00355, EC 2.6.1.1). Catalysed by aspartate aminotransferase: LF65_04839; aspartate aminotransferase: LF65_05343.

The pathway described above: Arginine biosynthesis - Clostridium beijerinckii NCIMB 14988
KEGG pathway cbei00220
Class: Metabolism > Amino acid metabolism

Modules complete in this genome
  Ornithine biosynthesis, glutamate => ornithine (M00028)
  Arginine biosynthesis, ornithine => arginine (M00844)
